modelColonErrors (franciscozorrilla/Chalmers-iGEM2018): Transport, nuclear
Organism: an organism or community that the file does not name
30 reactions.

1. HMR 0984
   arachidonate [cytosol] <=> arachidonate [nucleus]

2. HMR_1094
   leukotriene A4 [cytosol] <=> leukotriene A4 [nucleus]

3. HMR_2564
   EPA [cytosol] <=> EPA [nucleus]

4. Prostaglandin-Endoperoxide Synthase, EC 1.14.99.1
   EPA + H+ + NADPH + O2 => (18R)-HEPE + H2O + NADP+  (cytosol)

5. HMR_4274
   deamido-NAD [cytosol] <=> deamido-NAD [nucleus]

6. HMR_4277
   NH3 [cytosol] <=> NH3 [nucleus]

7. HMR_4535
   CMP-N-acetylneuraminate [cytosol] <=> CMP-N-acetylneuraminate [nucleus]

8. HMR_5423
   CTP [cytosol] <=> CTP [nucleus]

9. HMR_5424
   N-acetylneuraminate [cytosol] <=> N-acetylneuraminate [nucleus]

10. HMR 6617
   thioredoxin [cytosol] <=> thioredoxin [nucleus]

11. HMR 6619
   oxidized thioredoxin [cytosol] <=> oxidized thioredoxin [nucleus]

12. HMR_7653
   5-pp-inspP5 [cytosol] <=> 5-pp-inspP5 [nucleus]

13. HMR_7664
   biocytin [cytosol] <=> biocytin [nucleus]

14. HMR_7765
   SAM [cytosol] <=> SAM [nucleus]

15. HMR_7792
   GTP [cytosol] <=> GTP [nucleus]

16. HMR_7796
   UTP [cytosol] <=> UTP [nucleus]

17. HMR_8024
   [protein]-L-lysine [cytosol] <=> [protein]-L-lysine [nucleus]

18. HMR_8028
   [protein]-N6,N6,N6-trimethyl-L-lysine [nucleus] => [protein]-N6,N6,N6-trimethyl-L-lysine [endoplasmic reticulum]

19. HMR_8082
   cGMP [cytosol] <=> cGMP [nucleus]

20. HMR_8412
   O2- [cytosol] <=> O2- [nucleus]

21. HMR 8476
   deoxycytidine [cytosol] <=> deoxycytidine [nucleus]

22. HMR_8639
   DNA [cytosol] <=> DNA [nucleus]

23. HMR_8789
   nicotinamide D-ribonucleotide [cytosol] <=> nicotinamide D-ribonucleotide [nucleus]

24. HMR_8828
   PI pool [cytosol] <=> PI pool [nucleus]

25. HMR_8837
   phosphatidylinositol-4,5-bisphosphate [cytosol] <=> phosphatidylinositol-4,5-bisphosphate [nucleus]

26. HMR_8840
   1D-myo-inositol-1,3,4,6-tetrakisphosphate [cytosol] <=> 1D-myo-inositol-1,3,4,6-tetrakisphosphate [nucleus]

27. HMR_8844
   1D-myo-inositol-bisdiphosphate-tetrakisphosphate [cytosol] <=> 1D-myo-inositol-bisdiphosphate-tetrakisphosphate [nucleus]

28. HMR_8638
   se-adenosylselenomethionine [cytosol] <=> se-adenosylselenomethionine [nucleus]

29. HMR_0025
   activation-ppara [nucleus] => activation-ppara [cytosol]

30. HMR_0030
   activation-ppara [cytosol] => activation-ppara [nucleus]